epoxysqualene biosynthesis in an organism or community that the file does not name
Subsystem of complete metabolite info (LewisLabUCSD/celegans_reconciliation), a genome-scale metabolic model of an organism or community that the file does not name. It holds 3 reactions.

1. Farnesyl-diphosphate farnesyltransferase, EC 2.5.1.21
   2 5-Formamido-1-(5-phospho-D-ribosyl)imidazole-4-carboxamide [mitochondrion] -> ps_BAC [extracellular space] + polypeptide [cytosol]

2. squalene synthase, EC 2.5.1.21
   ps_BAC [extracellular space] + Guanine [mitochondrion] + NADH [cytosol] -> sphmyln [cytosol] + polypeptide [cytosol] + NAD+ [extracellular space]

3. RXN909_31_c, EC 1.14.99.7
   sphmyln [cytosol] + Guanine [mitochondrion] + NADH [cytosol] + nrdh_ox [extracellular space] -> h_i [cytosol] + Spermidine [extracellular space] + NAD+ [extracellular space]